487521.10 (emmamglass/ProbioticsAndWomensHealth): Starch and sucrose metabolism
Organism: Mycobacterium intracellulare ATCC 13950
15 reactions and 27 genes.
The model file names no subsystems; reactions are grouped by the subsystem or pathway that their identifiers have in BiGG, VMH, KEGG or MetaCyc, so a group may be only a fragment of its pathway.
Identifiers like mia:OCU_49060 are KEGG genes, often of other species, which seem to stand in for this genome's matching genes.

reaction | equation | compartment | EC | gene rule | PMID
D-Glucoside glucohydrolase | D-Glucoside + H2O <-> D-Glucose + ROH | cytosol | 3.2.1.21 | mia:OCU_49060 or now:GBF35_11770 or lxy:O159_27230 or mfol:DXT68_14260 or psei:GCE65_08370 | -
Cellobiose Glucohydrolase | CELB + H2O <-> 2 beta-D-Glucose | cytosol | 3.2.1.21 | mia:OCU_49060 or now:GBF35_11770 or lxy:O159_27230 or mfol:DXT68_14260 or psei:GCE65_08370 | -
Maltose alpha-D-glucosylmutase | Maltose <-> TRHL | cytosol | 5.4.99.16 | mit:OCO_50160 | -
R06228 | Trehalose 6-phosphate + H2O <-> Phosphate + TRHL | cytosol | 3.1.3.12 | nsr:NS506_01225 or mia:OCU_41940 or chn:A605_12045 or msao:MYCSP_02465 or pko:PKOR_19250 | -
ATP:alpha-maltose 1-phosphotransferase | ATP + Maltose <-> 4-O-alpha-D-glucopyranosyl-1-O-phosphonato-alpha-D-glucopyranose + ADP + H+ | cytosol | 2.7.1.175 | mia:OCU_50080 | -
UDP glucuronic epimerase | UDPglucuronate <-> UDPgalacturonate | cytosol | 5.1.3.6 | mia:OCU_25820 or mia:OCU_07880 or deo:CAY53_10930 | -
Ctp:Alpha-D-Glucose-1-Phosphate Cytidylyltransferase | CTP + Glucose-1-phosphate <-> CDP-glucose + PPi | cytosol | 2.7.7.33 | mit:OCO_31040 | -
1,4-alpha-D-Glucan:orthophosphate alpha-D-glucosyltransferase | Amylose + Glucose-1-phosphate <-> Phosphate + Starch | cytosol | 2.4.1.1 | mmm:W7S_06750 or mlu:Mlut_11750 or mit:OCO_27660 | -
Udpglucose:D-Glucose-6-Phosphate 1-Alpha-D-Glucosyltransferase, Nucleus | UDP-glucose + 6-O-phosphonato-alpha-D-glucopyranose <-> UDP + Trehalose 6-phosphate | cytosol | 2.4.1.15 | mit:OCO_05750 | -
beta-D-Glucose 1-phosphate 1,6-phosphomutase | beta-D-Glucose 1-phosphate <-> beta-D-Glucose 6-phosphate | cytosol | 5.4.2.6 | ttf:THTE_0640 | -
maltose glucohydrolase | H2O + Maltose <-> 2 ALPHA-D-GLUCOSE | cytosol | 3.2.1.20 | mit:OCO_17650 or dco:SAMEA4475696_1400 | -
Alpha,Alpha-Trehalose:Orthophosphate Beta-D-Glucosyltransferase | beta-D-Glucose 1-phosphate + ALPHA-D-GLUCOSE -> TRHL + Phosphate | cytosol | 2.4.1.64 | mit:OCO_42170 | -
R06088 | H2O + Sucrose <-> ALPHA-D-GLUCOSE + FRUCTOSE | cytosol | 3.2.1.20, 3.2.1.26, 3.2.1.48 | mit:OCO_17650 or dco:SAMEA4475696_1400 | -
Hexokinase | FRUCTOSE + ATP <-> ADP + H+ + 6-O-phosphonato-beta-D-fructofuranose | cytosol | 2.7.1.1, 2.7.1.4 | mia:OCU_09280 or micg:GJV80_01630 | -
Adenosine Diphosphate Glucose Pyrophosphorylase | ATP + Glucose-1-phosphate -> ADPglucose + PPi | cytosol | 2.7.7.27 | mmm:W7S_06170 | -